One subsystem of Carnobacterium_maltaromaticum_A40_bc84_testmultiplegenomes (TheMEMOLab/SalmonMicrobialGenomeAtlas_SMGA), a genome-scale metabolic model of Carnobacterium maltaromaticum: 13 reactions and 14 genes.
The model file names no subsystems; reactions are grouped by the subsystem or pathway that their identifiers have in BiGG, VMH, KEGG or MetaCyc, so a group may be only a fragment of its pathway.

reaction | equation | compartment | EC | gene rule | PMID
N6 Acetyl LL 2 6 diaminoheptanedioate amidohydrolase | H2O + N6-Acetyl-LL-2,6-diaminoheptanedioate <-> Acetate + LL-2,6-Diaminoheptanedioate | cytosol | 3.5.1.47 | Carnobacterium_maltaromaticum_A40_bc84__testmultiplegenomes.RAST.CDS.2490 | -
N Succinyl LL 2 6 diaminoheptanedioate amidohydrolase | H2O + N-Succinyl-LL-2,6-diaminoheptanedioate <-> LL-2,6-Diaminoheptanedioate + Succinate | cytosol | 3.5.1.18 | Carnobacterium_maltaromaticum_A40_bc84__testmultiplegenomes.RAST.CDS.549 or Carnobacterium_maltaromaticum_A40_bc84__testmultiplegenomes.RAST.CDS.1258 or Carnobacterium_maltaromaticum_A40_bc84__testmultiplegenomes.RAST.CDS.3203 | -
LL 2 6 Diaminoheptanedioate 2 epimerase | LL-2,6-Diaminoheptanedioate <-> 26dap_M | cytosol | 5.1.1.7 | Carnobacterium_maltaromaticum_A40_bc84__testmultiplegenomes.RAST.CDS.1388 | -
meso 2 6 diaminoheptanedioate carboxy lyase L lysine forming | H+ + 26dap_M -> CO2 + L-Lysine | cytosol | 4.1.1.20 | Carnobacterium_maltaromaticum_A40_bc84__testmultiplegenomes.RAST.CDS.1753 | -
UDP N acetylmuramoyl L alanyl D glutamate L meso 2 6 diaminoheptanedioate gamma ligase ADP forming | ATP + 26dap_M + UDP-N-acetylmuramoyl-L-alanyl-D-glutamate -> ADP + Phosphate + H+ + UDP-N-acetylmuramoyl-L-alanyl-D-gamma-glutamyl-meso-2,6-diaminopimelate | cytosol | 6.3.2.13 | Carnobacterium_maltaromaticum_A40_bc84__testmultiplegenomes.RAST.CDS.249 or Carnobacterium_maltaromaticum_A40_bc84__testmultiplegenomes.RAST.CDS.1368 | -
UDP N acetylmuramoyl L alanyl D glutamyl meso 2 6 diaminoheptanedioate D alanyl D alanine ligaseADP forming | ATP + D-Alanyl-D-alanine + UDP-N-acetylmuramoyl-L-alanyl-D-gamma-glutamyl-meso-2,6-diaminopimelate -> ADP + Phosphate + H+ + UDP-N-acetylmuramoyl-L-alanyl-D-glutamyl-meso-2,6-diaminopimeloyl-D-alanyl-D-alanine | cytosol | 6.3.2.10, 6.3.2.15 | Carnobacterium_maltaromaticum_A40_bc84__testmultiplegenomes.RAST.CDS.721 | -
R04336 | l2a6o -> H2O + H+ + 2,3,4,5-Tetrahydrodipicolinate | cytosol | 3.5.99.- | unknown gene | -
2 3 4 5 Tetrahydrodipicolinate NADP plus oxidoreductase | NADP+ + 2,3,4,5-Tetrahydrodipicolinate <-> H+ + NADPH + 2,3-Dihydrodipicolinate | cytosol | 1.3.1.26 | Carnobacterium_maltaromaticum_A40_bc84__testmultiplegenomes.RAST.CDS.1777 | -
2 3 4 5 tetrahydrodipicolinate NAD plus 4 oxidoreductase | H2O + NAD+ + 2,3,4,5-Tetrahydrodipicolinate <-> H+ + NADH + 2,3-Dihydrodipicolinate | cytosol | 1.17.1.8 | Carnobacterium_maltaromaticum_A40_bc84__testmultiplegenomes.RAST.CDS.1777 | -
2 3 4 5 tetrahydrodipicolinate NADP plus 4 oxidoreductase | H2O + NADP+ + 2,3,4,5-Tetrahydrodipicolinate <-> H+ + NADPH + 2,3-Dihydrodipicolinate | cytosol | - | Carnobacterium_maltaromaticum_A40_bc84__testmultiplegenomes.RAST.CDS.1777 | -
L aspartate 4 semialdehyde hydro lyase adding pyruvate and cyclizing 2S 4S 4 hydroxy 2 3 4 5 tetrahydrodipicolinate forming | Pyruvate + L-Aspartate 4-semialdehyde <-> H2O + H+ + 2,3-Dihydrodipicolinate | cytosol | 4.3.3.7 | Carnobacterium_maltaromaticum_A40_bc84__testmultiplegenomes.RAST.CDS.1628 | -
Acetyl CoA L 2 3 4 5 tetrahydrodipicolinate N2 acetyltransferase | H2O + Acetyl-CoA + 2,3,4,5-Tetrahydrodipicolinate -> CoA + N Acetyl L 2 amino 6 oxopimelate | cytosol | 2.3.1.89 | Carnobacterium_maltaromaticum_A40_bc84__testmultiplegenomes.RAST.CDS.2492 or Carnobacterium_maltaromaticum_A40_bc84__testmultiplegenomes.RAST.CDS.2493 | -
R04467 | 2-Oxoglutarate + N6-Acetyl-LL-2,6-diaminoheptanedioate <-> L-Glutamate + N Acetyl L 2 amino 6 oxopimelate | cytosol | 2.6.1.- | Carnobacterium_maltaromaticum_A40_bc84__testmultiplegenomes.RAST.CDS.2647 | -

Subsystem: Lysine biosynthesis